Lysine degradation in Bifidobacterium breve (metagenomic species pangenome msp_0627)
Subsystem of Gut microbiome atlas model msp_0627, a genome-scale metabolic model of Bifidobacterium breve (metagenomic species pangenome msp_0627). It holds 4 reactions.
The model file names no subsystems; reactions are grouped by the subsystem or pathway that their identifiers have in BiGG, VMH, KEGG or MetaCyc, so a group may be only a fragment of its pathway.

- Butyryl-CoA + Acetoacetate <-> Butyrate + Acetoacetyl-CoA in the cytosol. Butanoyl-CoA:acetoacetate CoA-transferase (EC 2.8.3.9), no gene assigned.
- H2O + NAD + 4-Trimethylammoniobutanal -> NADH + 2 H+ + gamma-butyrobetaine in the cytosol. 4-Trimethylammoniobutanal:NAD+ 1-oxidoreductase (EC 1.2.1.3, 1.2.1.47), no gene assigned.
- Glycine + 4-Trimethylammoniobutanal <-> 3-Hydroxy-N6,N6,N6-trimethyl-L-lysine in the cytosol. 5,10-Methylenetetrahydrofolate:glycine hydroxymethyltransferase (EC 2.1.2.1, 4.1.2.-), no gene assigned.
- NADH + NH3 + H+ + (S)-5-Amino-3-oxohexanoate -> H2O + NAD + (3S,5S)-3,5-Diaminocaproate in the cytosol. L-erythro-3,5-diaminohexanoate:NAD+ oxidoreductase (deaminating) (EC 1.4.1.11), no gene assigned.